One subsystem of BiGGr 562_63894, a genome-scale metabolic model of Escherichia coli (genome 562.63894): 29 reactions and 10 genes.
The model file names no subsystems; reactions are grouped by the subsystem or pathway that their identifiers have in BiGG, VMH, KEGG or MetaCyc, so a group may be only a fragment of its pathway.

1. 3-cis-2-trans-enoyl-CoA isomerase, EC 5.3.3.8
   oleoyl-CoA(4-) <-> trans-2-octadecenoyl-CoA(4-)  (cytosol)
   Genes: PGOJNJHH_04169

2. 3-hydroxyacyl-CoA dehydratase (3-hydroxyoctadecanoyl-CoA), EC 4.2.1.134, 4.2.1.17
   (3S)-3-hydroxyoctadecanoyl-CoA(4-) <-> H2O + trans-2-octadecenoyl-CoA(4-)  (cytosol)
   Genes: PGOJNJHH_02505 or PGOJNJHH_04169

3. 3-cis-2-trans-enoyl-CoA isomerase, EC 5.3.3.8
   (9Z)-myristoleoyl-CoA(4-) <-> trans-tetradec-2-enoyl-CoA(4-)  (cytosol)
   Genes: PGOJNJHH_04169

4. 3-hydroxyacyl-CoA dehydratase (3-hydroxytetradecanoyl-CoA), EC 4.2.1.17, 4.2.1.74
   (S)-3-hydroxytetradecanoyl-CoA(4-) <-> H2O + trans-tetradec-2-enoyl-CoA(4-)  (cytosol)
   Genes: PGOJNJHH_02505 or PGOJNJHH_04169

5. 3-cis-2-trans-enoyl-CoA isomerase, EC 5.3.3.8
   palmitoleoyl-CoA(4-) <-> (E)-hexadec-2-enoyl-CoA(4-)  (cytosol)
   Genes: PGOJNJHH_04169

6. 3-hydroxyacyl-CoA dehydratase (3-hydroxyhexadecanoyl-CoA), EC 4.2.1.17, 4.2.1.74
   (S)-3-hydroxypalmitoyl-CoA(4-) <-> H2O + (E)-hexadec-2-enoyl-CoA(4-)  (cytosol)
   Genes: PGOJNJHH_02505 or PGOJNJHH_04169

7. 3-hydroxyacyl-CoA dehydratase (3-hydroxydecanoyl-CoA), EC 4.2.1.17, 4.2.1.74
   (S)-3-hydroxydecanoyl-CoA(4-) <-> trans-dec-2-enoyl-CoA(4-) + H2O  (cytosol)
   Genes: PGOJNJHH_02505 or PGOJNJHH_04169

8. acetyl-CoA carboxylase, EC 6.4.1.2
   acetyl-CoA(4-) + ATP(4-) + hydrogencarbonate -> ADP(3-) + hydron + malonyl-CoA(5-) + phosphate  (cytosol)
   Genes: PGOJNJHH_02489 and PGOJNJHH_03612 and PGOJNJHH_03613 and PGOJNJHH_00185

9. 3-hydroxyacyl-CoA dehydrogenase (3-oxotetradecanoyl-CoA), EC 1.1.1.211, 1.1.1.35
   3-oxotetradecanoyl-CoA(4-) + hydron + NADH(2-) <-> (S)-3-hydroxytetradecanoyl-CoA(4-) + NAD(1-)  (cytosol)
   Genes: PGOJNJHH_04169 or PGOJNJHH_02505

10. 3-hydroxyacyl-CoA dehydrogenase (3-oxodecanoyl-CoA), EC 1.1.1.211, 1.1.1.35
   3-oxodecanoyl-CoA(4-) + hydron + NADH(2-) <-> (S)-3-hydroxydecanoyl-CoA(4-) + NAD(1-)  (cytosol)
   Genes: PGOJNJHH_04169 or PGOJNJHH_02505

11. 3-hydroxyacyl-CoA dehydrogenase (3-oxododecanoyl-CoA), EC 1.1.1.211, 1.1.1.35
   3-oxolauroyl-CoA(4-) + hydron + NADH(2-) <-> (S)-3-hydroxylauroyl-CoA(4-) + NAD(1-)  (cytosol)
   Genes: PGOJNJHH_04169 or PGOJNJHH_02505

12. 3-hydroxyacyl-CoA dehydratase (3-hydroxydodecanoyl-CoA), EC 4.2.1.17, 4.2.1.74
   (S)-3-hydroxylauroyl-CoA(4-) <-> trans-dodec-2-enoyl-CoA(4-) + H2O  (cytosol)
   Genes: PGOJNJHH_02505 or PGOJNJHH_04169

13. 3-hydroxyacyl-CoA dehydrogenase (3-oxohexadecanoyl-CoA), EC 1.1.1.211, 1.1.1.35
   3-oxopalmitoyl-CoA(4-) + hydron + NADH(2-) <-> (S)-3-hydroxypalmitoyl-CoA(4-) + NAD(1-)  (cytosol)
   Genes: PGOJNJHH_02505 or PGOJNJHH_04169

14. 3-hydroxyacyl-CoA dehydrogenase (acetoacetyl-CoA), EC 1.1.1.35
   acetoacetyl-CoA(4-) + hydron + NADH(2-) <-> (S)-3-hydroxybutanoyl-CoA(4-) + NAD(1-)  (cytosol)
   Genes: PGOJNJHH_04169 or PGOJNJHH_02505

15. 3-hydroxyacyl-CoA dehydratase (3-hydroxybutanoyl-CoA), EC 4.2.1.150, 4.2.1.17, 4.2.1.55
   (S)-3-hydroxybutanoyl-CoA(4-) <-> crotonoyl-CoA(4-) + H2O  (cytosol)
   Genes: PGOJNJHH_02505 or PGOJNJHH_04169

16. 3-hydroxyacyl-CoA dehydrogenase (3-oxohexanoyl-CoA), EC 1.1.1.211, 1.1.1.35
   3-oxohexanoyl-CoA(4-) + hydron + NADH(2-) <-> (S)-3-hydroxyhexanoyl-CoA(4-) + NAD(1-)  (cytosol)
   Genes: PGOJNJHH_04169 or PGOJNJHH_02505

17. 3-hydroxyacyl-CoA dehydratase (3-hydroxyhexanoyl-CoA), EC 4.2.1.17, 4.2.1.74
   (S)-3-hydroxyhexanoyl-CoA(4-) <-> H2O + trans-hex-2-enoyl-CoA(4-)  (cytosol)
   Genes: PGOJNJHH_02505 or PGOJNJHH_04169

18. 3-hydroxyacyl-CoA dehydrogenase (3-oxooctanoyl-CoA), EC 1.1.1.211, 1.1.1.35
   3-oxooctanoyl-CoA(4-) + hydron + NADH(2-) <-> (S)-3-hydroxyoctanoyl-CoA(4-) + NAD(1-)  (cytosol)
   Genes: PGOJNJHH_04169 or PGOJNJHH_02505

19. 3-hydroxyacyl-CoA dehydratase (3-hydroxyoctanoyl-CoA), EC 4.2.1.17, 4.2.1.74
   (S)-3-hydroxyoctanoyl-CoA(4-) <-> H2O + trans-oct-2-enoyl-CoA(4-)  (cytosol)
   Genes: PGOJNJHH_02505 or PGOJNJHH_04169

20. 3-hydroxyacyl-CoA dehydrogenase (3-oxooctadecanoyl-CoA), peroxisomal, EC 1.1.1.35
   3-oxooctadecanoyl-CoA(4-) + hydron + NADH(2-) <-> (3S)-3-hydroxyoctadecanoyl-CoA(4-) + NAD(1-)  (cytosol)
   Genes: PGOJNJHH_04169 or PGOJNJHH_02505

21. acetyl-CoA C-acyltransferase (tetradecanoyl-CoA) (r)
   acetyl-CoA(4-) + myristoyl-CoA(4-) <-> 3-oxopalmitoyl-CoA(4-) + coenzyme A(4-)  (cytosol)
   Genes: PGOJNJHH_02506 or PGOJNJHH_04168

22. acetyl-CoA C-acyltransferase (butanoyl-CoA) (r), EC 2.3.1.16, 2.3.1.9
   acetyl-CoA(4-) + butyryl-CoA(4-) <-> 3-oxohexanoyl-CoA(4-) + coenzyme A(4-)  (cytosol)
   Genes: PGOJNJHH_02506 or PGOJNJHH_04168

23. acetyl-CoA C-acyltransferase (hexanoyl-CoA) (r), EC 2.3.1.9
   acetyl-CoA(4-) + hexanoyl-CoA(4-) <-> 3-oxooctanoyl-CoA(4-) + coenzyme A(4-)  (cytosol)
   Genes: PGOJNJHH_02506 or PGOJNJHH_04168

24. acetyl-CoA C-acyltransferase (octanoyl-CoA) (r), EC 2.3.1.16, 2.3.1.9
   acetyl-CoA(4-) + octanoyl-CoA(4-) <-> 3-oxodecanoyl-CoA(4-) + coenzyme A(4-)  (cytosol)
   Genes: PGOJNJHH_02506 or PGOJNJHH_04168

25. acetyl-CoA C-acyltransferase (decanoyl-CoA) (r), EC 2.3.1.9
   acetyl-CoA(4-) + decanoyl-CoA(4-) <-> 3-oxolauroyl-CoA(4-) + coenzyme A(4-)  (cytosol)
   Genes: PGOJNJHH_04168 or PGOJNJHH_02506

26. acetyl-CoA C-acyltransferase (dodecanoyl-CoA) (r)
   acetyl-CoA(4-) + lauroyl-CoA(4-) <-> 3-oxotetradecanoyl-CoA(4-) + coenzyme A(4-)  (cytosol)
   Genes: PGOJNJHH_02506 or PGOJNJHH_04168

27. acetyl-CoA C-acetyltransferase, EC 2.3.1.9
   2 acetyl-CoA(4-) <-> acetoacetyl-CoA(4-) + coenzyme A(4-)  (cytosol)
   Genes: PGOJNJHH_02388 or PGOJNJHH_02506 or PGOJNJHH_04168

28. acetyl-CoA acyltransferase (hexadecanoyl-CoA), (r)
   3-oxooctadecanoyl-CoA(4-) + coenzyme A(4-) <-> acetyl-CoA(4-) + palmitoyl-CoA(4-)  (cytosol)
   Genes: PGOJNJHH_02506 or PGOJNJHH_04168

29. acetyl-CoA:oxalate CoA-transferase
   acetyl-CoA(4-) + oxalate(2-) <-> acetate + oxalyl-CoA(5-)  (cytosol)
   Genes: PGOJNJHH_02526

Genes: PGOJNJHH_02505, PGOJNJHH_04169, PGOJNJHH_02489, PGOJNJHH_03612, PGOJNJHH_03613, PGOJNJHH_00185, PGOJNJHH_02506, PGOJNJHH_04168, PGOJNJHH_02388, PGOJNJHH_02526

Subsystem: Membrane Lipid Metabolism